# Sulfur cycle - Paramuribaculum intestinale
KEGG pathway pii01320
Organism: Paramuribaculum intestinale (Prokaryotes > Bacteria > Bacteroidota > Paramuribaculum)
Projected from a reference pathway through KEGG orthologs, so not all of it need apply to this organism.
Only part of this genome's gene assignments is listed here.
Class: Pathway map

Reactions
  Hydrogen sulfide => L-Cysteine. O-Acetyl-L-serine + Hydrogen sulfide <=> L-Cysteine + Acetate (R00897, EC 2.5.1.47). Catalysed by cysteine synthase: cysK (NF347_06210).

Modules complete in this genome
  Cysteine biosynthesis, serine => cysteine (M00021)
